modelPP_PH20 (edkerk/pcSecYeastSpecies): Reactions with no subsystem (part 77 of 115)
Organism: Komagataella phaffii GS115
18090 reactions and 849 genes.

15332. r_PAS_chr1-4_0074_peptide_translation
   3022 H2O + 1511 ATP + 1511 GTP + 25 L-Tyrosyl-tRNA(Tyr) + 43 L-Alanyl-tRNA(Ala) + 38 L-Arginyl-tRNA(Arg) + 52 L-Asparaginyl-tRNA(Asn) + 12 L-Cysteinyl-tRNA(Cys) + 28 L-Glutaminyl-tRNA(Gln) + 39 Glycyl-tRNA(Gly) + 13 L-Histidyl-tRNA(His) + 42 L-Isoleucyl-tRNA(Ile) + 77 L-Leucyl-tRNA(Leu) + 45 L-Lysine-tRNA (Lys) + 10 L-Methionyl-tRNA (Met) + 41 L-Phenylalanyl-tRNA(Phe) + 29 L-Prolyl-tRNA(Pro) + 66 L-Seryl-tRNA(Ser) + 54 L-Threonyl-tRNA(Thr) + 8 L-Tryptophanyl-tRNA(Trp) + 32 L-Valyl-tRNA(Val) + 51 L-Aspartyl-tRNA(Asp) + 50 L-Glutamyl-tRNA(Glu) -> 3022 H+ + 3022 Phosphate + 1511 ADP + 1511 GDP + 25 tRNA(Tyr) + 43 tRNA(Ala) + 38 tRNA(Arg) + 52 tRNA(Asn) + 12 tRNA(Cys) + 28 tRNA(Gln) + 39 tRNA(Gly) + 13 tRNA(His) + 42 tRNA(Ile) + 77 tRNA(Leu) + 45 tRNA(Lys) + 10 tRNA(Met) + 41 tRNA(Phe) + 29 tRNA(Pro) + 66 tRNA(Ser) + 54 tRNA(Thr) + 8 tRNA(Trp) + 32 tRNA(Val) + 51 tRNA(Asp) + 50 tRNA (Glu) + PAS_chr1-4_0074_peptide  (cytoplasm)

15333. r_PAS_chr1-4_0075_peptide_translation
   1662 H2O + 831 ATP + 831 GTP + 14 L-Tyrosyl-tRNA(Tyr) + 22 L-Alanyl-tRNA(Ala) + 15 L-Arginyl-tRNA(Arg) + 15 L-Asparaginyl-tRNA(Asn) + 5 L-Cysteinyl-tRNA(Cys) + 12 L-Glutaminyl-tRNA(Gln) + 41 Glycyl-tRNA(Gly) + 10 L-Histidyl-tRNA(His) + 23 L-Isoleucyl-tRNA(Ile) + 38 L-Leucyl-tRNA(Leu) + 27 L-Lysine-tRNA (Lys) + 10 L-Methionyl-tRNA (Met) + 23 L-Phenylalanyl-tRNA(Phe) + 27 L-Prolyl-tRNA(Pro) + 23 L-Seryl-tRNA(Ser) + 22 L-Threonyl-tRNA(Thr) + 9 L-Tryptophanyl-tRNA(Trp) + 29 L-Valyl-tRNA(Val) + 26 L-Aspartyl-tRNA(Asp) + 24 L-Glutamyl-tRNA(Glu) -> 1662 H+ + 1662 Phosphate + 831 ADP + 831 GDP + 14 tRNA(Tyr) + 22 tRNA(Ala) + 15 tRNA(Arg) + 15 tRNA(Asn) + 5 tRNA(Cys) + 12 tRNA(Gln) + 41 tRNA(Gly) + 10 tRNA(His) + 23 tRNA(Ile) + 38 tRNA(Leu) + 27 tRNA(Lys) + 10 tRNA(Met) + 23 tRNA(Phe) + 27 tRNA(Pro) + 23 tRNA(Ser) + 22 tRNA(Thr) + 9 tRNA(Trp) + 29 tRNA(Val) + 26 tRNA(Asp) + 24 tRNA (Glu) + PAS_chr1-4_0075_peptide  (cytoplasm)

15334. r_PAS_chr1-4_0080_peptide_translation
   2518 H2O + 1259 ATP + 1259 GTP + 29 L-Tyrosyl-tRNA(Tyr) + 33 L-Alanyl-tRNA(Ala) + 33 L-Arginyl-tRNA(Arg) + 32 L-Asparaginyl-tRNA(Asn) + 14 L-Cysteinyl-tRNA(Cys) + 20 L-Glutaminyl-tRNA(Gln) + 35 Glycyl-tRNA(Gly) + 19 L-Histidyl-tRNA(His) + 31 L-Isoleucyl-tRNA(Ile) + 52 L-Leucyl-tRNA(Leu) + 40 L-Lysine-tRNA (Lys) + 15 L-Methionyl-tRNA (Met) + 39 L-Phenylalanyl-tRNA(Phe) + 25 L-Prolyl-tRNA(Pro) + 36 L-Seryl-tRNA(Ser) + 37 L-Threonyl-tRNA(Thr) + 9 L-Tryptophanyl-tRNA(Trp) + 55 L-Valyl-tRNA(Val) + 37 L-Aspartyl-tRNA(Asp) + 38 L-Glutamyl-tRNA(Glu) -> 2518 H+ + 2518 Phosphate + 1259 ADP + 1259 GDP + 29 tRNA(Tyr) + 33 tRNA(Ala) + 33 tRNA(Arg) + 32 tRNA(Asn) + 14 tRNA(Cys) + 20 tRNA(Gln) + 35 tRNA(Gly) + 19 tRNA(His) + 31 tRNA(Ile) + 52 tRNA(Leu) + 40 tRNA(Lys) + 15 tRNA(Met) + 39 tRNA(Phe) + 25 tRNA(Pro) + 36 tRNA(Ser) + 37 tRNA(Thr) + 9 tRNA(Trp) + 55 tRNA(Val) + 37 tRNA(Asp) + 38 tRNA (Glu) + PAS_chr1-4_0080_peptide  (cytoplasm)

15335. r_PAS_chr1-4_0082_peptide_translation
   1998 H2O + 999 ATP + 999 GTP + 20 L-Tyrosyl-tRNA(Tyr) + 26 L-Alanyl-tRNA(Ala) + 26 L-Arginyl-tRNA(Arg) + 21 L-Asparaginyl-tRNA(Asn) + 6 L-Cysteinyl-tRNA(Cys) + 26 L-Glutaminyl-tRNA(Gln) + 39 Glycyl-tRNA(Gly) + 12 L-Histidyl-tRNA(His) + 31 L-Isoleucyl-tRNA(Ile) + 32 L-Leucyl-tRNA(Leu) + 39 L-Lysine-tRNA (Lys) + 4 L-Methionyl-tRNA (Met) + 24 L-Phenylalanyl-tRNA(Phe) + 10 L-Prolyl-tRNA(Pro) + 43 L-Seryl-tRNA(Ser) + 13 L-Threonyl-tRNA(Thr) + 16 L-Tryptophanyl-tRNA(Trp) + 36 L-Valyl-tRNA(Val) + 44 L-Aspartyl-tRNA(Asp) + 31 L-Glutamyl-tRNA(Glu) -> 1998 H+ + 1998 Phosphate + 999 ADP + 999 GDP + 20 tRNA(Tyr) + 26 tRNA(Ala) + 26 tRNA(Arg) + 21 tRNA(Asn) + 6 tRNA(Cys) + 26 tRNA(Gln) + 39 tRNA(Gly) + 12 tRNA(His) + 31 tRNA(Ile) + 32 tRNA(Leu) + 39 tRNA(Lys) + 4 tRNA(Met) + 24 tRNA(Phe) + 10 tRNA(Pro) + 43 tRNA(Ser) + 13 tRNA(Thr) + 16 tRNA(Trp) + 36 tRNA(Val) + 44 tRNA(Asp) + 31 tRNA (Glu) + PAS_chr1-4_0082_peptide  (cytoplasm)

15336. r_PAS_chr1-4_0083_peptide_translation
   1854 H2O + 927 ATP + 927 GTP + 19 L-Tyrosyl-tRNA(Tyr) + 28 L-Alanyl-tRNA(Ala) + 23 L-Arginyl-tRNA(Arg) + 23 L-Asparaginyl-tRNA(Asn) + 6 L-Cysteinyl-tRNA(Cys) + 19 L-Glutaminyl-tRNA(Gln) + 32 Glycyl-tRNA(Gly) + 11 L-Histidyl-tRNA(His) + 30 L-Isoleucyl-tRNA(Ile) + 51 L-Leucyl-tRNA(Leu) + 28 L-Lysine-tRNA (Lys) + 14 L-Methionyl-tRNA (Met) + 12 L-Phenylalanyl-tRNA(Phe) + 20 L-Prolyl-tRNA(Pro) + 35 L-Seryl-tRNA(Ser) + 19 L-Threonyl-tRNA(Thr) + 8 L-Tryptophanyl-tRNA(Trp) + 26 L-Valyl-tRNA(Val) + 29 L-Aspartyl-tRNA(Asp) + 30 L-Glutamyl-tRNA(Glu) -> 1854 H+ + 1854 Phosphate + 927 ADP + 927 GDP + 19 tRNA(Tyr) + 28 tRNA(Ala) + 23 tRNA(Arg) + 23 tRNA(Asn) + 6 tRNA(Cys) + 19 tRNA(Gln) + 32 tRNA(Gly) + 11 tRNA(His) + 30 tRNA(Ile) + 51 tRNA(Leu) + 28 tRNA(Lys) + 14 tRNA(Met) + 12 tRNA(Phe) + 20 tRNA(Pro) + 35 tRNA(Ser) + 19 tRNA(Thr) + 8 tRNA(Trp) + 26 tRNA(Val) + 29 tRNA(Asp) + 30 tRNA (Glu) + PAS_chr1-4_0083_peptide  (cytoplasm)

15337. r_PAS_chr1-4_0090_peptide_translation
   2502 H2O + 1251 ATP + 1251 GTP + 32 L-Tyrosyl-tRNA(Tyr) + 47 L-Alanyl-tRNA(Ala) + 21 L-Arginyl-tRNA(Arg) + 26 L-Asparaginyl-tRNA(Asn) + 12 L-Cysteinyl-tRNA(Cys) + 11 L-Glutaminyl-tRNA(Gln) + 40 Glycyl-tRNA(Gly) + 4 L-Histidyl-tRNA(His) + 45 L-Isoleucyl-tRNA(Ile) + 71 L-Leucyl-tRNA(Leu) + 27 L-Lysine-tRNA (Lys) + 23 L-Methionyl-tRNA (Met) + 36 L-Phenylalanyl-tRNA(Phe) + 42 L-Prolyl-tRNA(Pro) + 48 L-Seryl-tRNA(Ser) + 32 L-Threonyl-tRNA(Thr) + 10 L-Tryptophanyl-tRNA(Trp) + 40 L-Valyl-tRNA(Val) + 23 L-Aspartyl-tRNA(Asp) + 35 L-Glutamyl-tRNA(Glu) -> 2502 H+ + 2502 Phosphate + 1251 ADP + 1251 GDP + 32 tRNA(Tyr) + 47 tRNA(Ala) + 21 tRNA(Arg) + 26 tRNA(Asn) + 12 tRNA(Cys) + 11 tRNA(Gln) + 40 tRNA(Gly) + 4 tRNA(His) + 45 tRNA(Ile) + 71 tRNA(Leu) + 27 tRNA(Lys) + 23 tRNA(Met) + 36 tRNA(Phe) + 42 tRNA(Pro) + 48 tRNA(Ser) + 32 tRNA(Thr) + 10 tRNA(Trp) + 40 tRNA(Val) + 23 tRNA(Asp) + 35 tRNA (Glu) + PAS_chr1-4_0090_peptide  (cytoplasm)

15338. r_PAS_chr1-4_0093_peptide_translation
   3566 H2O + 1783 ATP + 1783 GTP + 36 L-Tyrosyl-tRNA(Tyr) + 25 L-Alanyl-tRNA(Ala) + 28 L-Arginyl-tRNA(Arg) + 60 L-Asparaginyl-tRNA(Asn) + 7 L-Cysteinyl-tRNA(Cys) + 29 L-Glutaminyl-tRNA(Gln) + 43 Glycyl-tRNA(Gly) + 21 L-Histidyl-tRNA(His) + 75 L-Isoleucyl-tRNA(Ile) + 114 L-Leucyl-tRNA(Leu) + 65 L-Lysine-tRNA (Lys) + 20 L-Methionyl-tRNA (Met) + 58 L-Phenylalanyl-tRNA(Phe) + 23 L-Prolyl-tRNA(Pro) + 72 L-Seryl-tRNA(Ser) + 42 L-Threonyl-tRNA(Thr) + 20 L-Tryptophanyl-tRNA(Trp) + 62 L-Valyl-tRNA(Val) + 45 L-Aspartyl-tRNA(Asp) + 46 L-Glutamyl-tRNA(Glu) -> 3566 H+ + 3566 Phosphate + 1783 ADP + 1783 GDP + 36 tRNA(Tyr) + 25 tRNA(Ala) + 28 tRNA(Arg) + 60 tRNA(Asn) + 7 tRNA(Cys) + 29 tRNA(Gln) + 43 tRNA(Gly) + 21 tRNA(His) + 75 tRNA(Ile) + 114 tRNA(Leu) + 65 tRNA(Lys) + 20 tRNA(Met) + 58 tRNA(Phe) + 23 tRNA(Pro) + 72 tRNA(Ser) + 42 tRNA(Thr) + 20 tRNA(Trp) + 62 tRNA(Val) + 45 tRNA(Asp) + 46 tRNA (Glu) + PAS_chr1-4_0093_peptide  (cytoplasm)

15339. r_PAS_chr1-4_0095_peptide_translation
   2226 H2O + 1113 ATP + 1113 GTP + 16 L-Tyrosyl-tRNA(Tyr) + 39 L-Alanyl-tRNA(Ala) + 34 L-Arginyl-tRNA(Arg) + 16 L-Asparaginyl-tRNA(Asn) + 2 L-Cysteinyl-tRNA(Cys) + 20 L-Glutaminyl-tRNA(Gln) + 31 Glycyl-tRNA(Gly) + 9 L-Histidyl-tRNA(His) + 30 L-Isoleucyl-tRNA(Ile) + 56 L-Leucyl-tRNA(Leu) + 47 L-Lysine-tRNA (Lys) + 11 L-Methionyl-tRNA (Met) + 31 L-Phenylalanyl-tRNA(Phe) + 24 L-Prolyl-tRNA(Pro) + 32 L-Seryl-tRNA(Ser) + 35 L-Threonyl-tRNA(Thr) + L-Tryptophanyl-tRNA(Trp) + 35 L-Valyl-tRNA(Val) + 31 L-Aspartyl-tRNA(Asp) + 56 L-Glutamyl-tRNA(Glu) -> 2226 H+ + 2226 Phosphate + 1113 ADP + 1113 GDP + 16 tRNA(Tyr) + 39 tRNA(Ala) + 34 tRNA(Arg) + 16 tRNA(Asn) + 2 tRNA(Cys) + 20 tRNA(Gln) + 31 tRNA(Gly) + 9 tRNA(His) + 30 tRNA(Ile) + 56 tRNA(Leu) + 47 tRNA(Lys) + 11 tRNA(Met) + 31 tRNA(Phe) + 24 tRNA(Pro) + 32 tRNA(Ser) + 35 tRNA(Thr) + tRNA(Trp) + 35 tRNA(Val) + 31 tRNA(Asp) + 56 tRNA (Glu) + PAS_chr1-4_0095_peptide  (cytoplasm)

15340. r_PAS_chr1-4_0104_peptide_translation
   1810 H2O + 905 ATP + 905 GTP + 17 L-Tyrosyl-tRNA(Tyr) + 25 L-Alanyl-tRNA(Ala) + 25 L-Arginyl-tRNA(Arg) + 37 L-Asparaginyl-tRNA(Asn) + 9 L-Cysteinyl-tRNA(Cys) + 23 L-Glutaminyl-tRNA(Gln) + 17 Glycyl-tRNA(Gly) + 6 L-Histidyl-tRNA(His) + 26 L-Isoleucyl-tRNA(Ile) + 50 L-Leucyl-tRNA(Leu) + 28 L-Lysine-tRNA (Lys) + 9 L-Methionyl-tRNA (Met) + 21 L-Phenylalanyl-tRNA(Phe) + 18 L-Prolyl-tRNA(Pro) + 41 L-Seryl-tRNA(Ser) + 21 L-Threonyl-tRNA(Thr) + 2 L-Tryptophanyl-tRNA(Trp) + 25 L-Valyl-tRNA(Val) + 23 L-Aspartyl-tRNA(Asp) + 29 L-Glutamyl-tRNA(Glu) -> 1810 H+ + 1810 Phosphate + 905 ADP + 905 GDP + 17 tRNA(Tyr) + 25 tRNA(Ala) + 25 tRNA(Arg) + 37 tRNA(Asn) + 9 tRNA(Cys) + 23 tRNA(Gln) + 17 tRNA(Gly) + 6 tRNA(His) + 26 tRNA(Ile) + 50 tRNA(Leu) + 28 tRNA(Lys) + 9 tRNA(Met) + 21 tRNA(Phe) + 18 tRNA(Pro) + 41 tRNA(Ser) + 21 tRNA(Thr) + 2 tRNA(Trp) + 25 tRNA(Val) + 23 tRNA(Asp) + 29 tRNA (Glu) + PAS_chr1-4_0104_peptide  (cytoplasm)

15341. r_PAS_chr1-4_0110_peptide_translation
   378 H2O + 189 ATP + 189 GTP + 3 L-Tyrosyl-tRNA(Tyr) + 4 L-Alanyl-tRNA(Ala) + 5 L-Arginyl-tRNA(Arg) + 3 L-Asparaginyl-tRNA(Asn) + L-Cysteinyl-tRNA(Cys) + 4 L-Glutaminyl-tRNA(Gln) + 2 Glycyl-tRNA(Gly) + 5 L-Histidyl-tRNA(His) + 7 L-Isoleucyl-tRNA(Ile) + 12 L-Leucyl-tRNA(Leu) + 9 L-Lysine-tRNA (Lys) + 4 L-Methionyl-tRNA (Met) + 3 L-Phenylalanyl-tRNA(Phe) + 4 L-Prolyl-tRNA(Pro) + 3 L-Seryl-tRNA(Ser) + 10 L-Threonyl-tRNA(Thr) + 2 L-Tryptophanyl-tRNA(Trp) + 2 L-Valyl-tRNA(Val) + 7 L-Aspartyl-tRNA(Asp) + 4 L-Glutamyl-tRNA(Glu) -> 378 H+ + 378 Phosphate + 189 ADP + 189 GDP + 3 tRNA(Tyr) + 4 tRNA(Ala) + 5 tRNA(Arg) + 3 tRNA(Asn) + tRNA(Cys) + 4 tRNA(Gln) + 2 tRNA(Gly) + 5 tRNA(His) + 7 tRNA(Ile) + 12 tRNA(Leu) + 9 tRNA(Lys) + 4 tRNA(Met) + 3 tRNA(Phe) + 4 tRNA(Pro) + 3 tRNA(Ser) + 10 tRNA(Thr) + 2 tRNA(Trp) + 2 tRNA(Val) + 7 tRNA(Asp) + 4 tRNA (Glu) + PAS_chr1-4_0110_peptide  (cytoplasm)

15342. r_PAS_chr1-4_0124_peptide_translation
   1726 H2O + 863 ATP + 863 GTP + 8 L-Tyrosyl-tRNA(Tyr) + 13 L-Alanyl-tRNA(Ala) + 18 L-Arginyl-tRNA(Arg) + 20 L-Asparaginyl-tRNA(Asn) + 6 L-Cysteinyl-tRNA(Cys) + 13 L-Glutaminyl-tRNA(Gln) + 29 Glycyl-tRNA(Gly) + 20 L-Histidyl-tRNA(His) + 36 L-Isoleucyl-tRNA(Ile) + 41 L-Leucyl-tRNA(Leu) + 26 L-Lysine-tRNA (Lys) + 8 L-Methionyl-tRNA (Met) + 16 L-Phenylalanyl-tRNA(Phe) + 25 L-Prolyl-tRNA(Pro) + 46 L-Seryl-tRNA(Ser) + 32 L-Threonyl-tRNA(Thr) + 4 L-Tryptophanyl-tRNA(Trp) + 33 L-Valyl-tRNA(Val) + 21 L-Aspartyl-tRNA(Asp) + 16 L-Glutamyl-tRNA(Glu) -> 1726 H+ + 1726 Phosphate + 863 ADP + 863 GDP + 8 tRNA(Tyr) + 13 tRNA(Ala) + 18 tRNA(Arg) + 20 tRNA(Asn) + 6 tRNA(Cys) + 13 tRNA(Gln) + 29 tRNA(Gly) + 20 tRNA(His) + 36 tRNA(Ile) + 41 tRNA(Leu) + 26 tRNA(Lys) + 8 tRNA(Met) + 16 tRNA(Phe) + 25 tRNA(Pro) + 46 tRNA(Ser) + 32 tRNA(Thr) + 4 tRNA(Trp) + 33 tRNA(Val) + 21 tRNA(Asp) + 16 tRNA (Glu) + PAS_chr1-4_0124_peptide  (cytoplasm)

15343. r_PAS_chr1-4_0139_peptide_translation
   1614 H2O + 807 ATP + 807 GTP + 10 L-Tyrosyl-tRNA(Tyr) + 24 L-Alanyl-tRNA(Ala) + 18 L-Arginyl-tRNA(Arg) + 15 L-Asparaginyl-tRNA(Asn) + 3 L-Cysteinyl-tRNA(Cys) + 10 L-Glutaminyl-tRNA(Gln) + 32 Glycyl-tRNA(Gly) + 11 L-Histidyl-tRNA(His) + 31 L-Isoleucyl-tRNA(Ile) + 38 L-Leucyl-tRNA(Leu) + 23 L-Lysine-tRNA (Lys) + 5 L-Methionyl-tRNA (Met) + 20 L-Phenylalanyl-tRNA(Phe) + 22 L-Prolyl-tRNA(Pro) + 32 L-Seryl-tRNA(Ser) + 21 L-Threonyl-tRNA(Thr) + 5 L-Tryptophanyl-tRNA(Trp) + 28 L-Valyl-tRNA(Val) + 30 L-Aspartyl-tRNA(Asp) + 25 L-Glutamyl-tRNA(Glu) -> 1614 H+ + 1614 Phosphate + 807 ADP + 807 GDP + 10 tRNA(Tyr) + 24 tRNA(Ala) + 18 tRNA(Arg) + 15 tRNA(Asn) + 3 tRNA(Cys) + 10 tRNA(Gln) + 32 tRNA(Gly) + 11 tRNA(His) + 31 tRNA(Ile) + 38 tRNA(Leu) + 23 tRNA(Lys) + 5 tRNA(Met) + 20 tRNA(Phe) + 22 tRNA(Pro) + 32 tRNA(Ser) + 21 tRNA(Thr) + 5 tRNA(Trp) + 28 tRNA(Val) + 30 tRNA(Asp) + 25 tRNA (Glu) + PAS_chr1-4_0139_peptide  (cytoplasm)

15344. r_PAS_chr1-4_0141_peptide_translation
   2234 H2O + 1117 ATP + 1117 GTP + 17 L-Tyrosyl-tRNA(Tyr) + 38 L-Alanyl-tRNA(Ala) + 14 L-Arginyl-tRNA(Arg) + 23 L-Asparaginyl-tRNA(Asn) + 10 L-Cysteinyl-tRNA(Cys) + 22 L-Glutaminyl-tRNA(Gln) + 36 Glycyl-tRNA(Gly) + 12 L-Histidyl-tRNA(His) + 33 L-Isoleucyl-tRNA(Ile) + 68 L-Leucyl-tRNA(Leu) + 39 L-Lysine-tRNA (Lys) + 12 L-Methionyl-tRNA (Met) + 26 L-Phenylalanyl-tRNA(Phe) + 23 L-Prolyl-tRNA(Pro) + 45 L-Seryl-tRNA(Ser) + 38 L-Threonyl-tRNA(Thr) + 9 L-Tryptophanyl-tRNA(Trp) + 36 L-Valyl-tRNA(Val) + 36 L-Aspartyl-tRNA(Asp) + 21 L-Glutamyl-tRNA(Glu) -> 2234 H+ + 2234 Phosphate + 1117 ADP + 1117 GDP + 17 tRNA(Tyr) + 38 tRNA(Ala) + 14 tRNA(Arg) + 23 tRNA(Asn) + 10 tRNA(Cys) + 22 tRNA(Gln) + 36 tRNA(Gly) + 12 tRNA(His) + 33 tRNA(Ile) + 68 tRNA(Leu) + 39 tRNA(Lys) + 12 tRNA(Met) + 26 tRNA(Phe) + 23 tRNA(Pro) + 45 tRNA(Ser) + 38 tRNA(Thr) + 9 tRNA(Trp) + 36 tRNA(Val) + 36 tRNA(Asp) + 21 tRNA (Glu) + PAS_chr1-4_0141_peptide  (cytoplasm)

15345. r_PAS_chr1-4_0144_peptide_translation
   1274 H2O + 637 ATP + 637 GTP + 16 L-Tyrosyl-tRNA(Tyr) + 17 L-Alanyl-tRNA(Ala) + 10 L-Arginyl-tRNA(Arg) + 15 L-Asparaginyl-tRNA(Asn) + 7 L-Cysteinyl-tRNA(Cys) + 12 L-Glutaminyl-tRNA(Gln) + 24 Glycyl-tRNA(Gly) + 5 L-Histidyl-tRNA(His) + 19 L-Isoleucyl-tRNA(Ile) + 28 L-Leucyl-tRNA(Leu) + 22 L-Lysine-tRNA (Lys) + 10 L-Methionyl-tRNA (Met) + 16 L-Phenylalanyl-tRNA(Phe) + 10 L-Prolyl-tRNA(Pro) + 16 L-Seryl-tRNA(Ser) + 20 L-Threonyl-tRNA(Thr) + 2 L-Tryptophanyl-tRNA(Trp) + 30 L-Valyl-tRNA(Val) + 22 L-Aspartyl-tRNA(Asp) + 17 L-Glutamyl-tRNA(Glu) -> 1274 H+ + 1274 Phosphate + 637 ADP + 637 GDP + 16 tRNA(Tyr) + 17 tRNA(Ala) + 10 tRNA(Arg) + 15 tRNA(Asn) + 7 tRNA(Cys) + 12 tRNA(Gln) + 24 tRNA(Gly) + 5 tRNA(His) + 19 tRNA(Ile) + 28 tRNA(Leu) + 22 tRNA(Lys) + 10 tRNA(Met) + 16 tRNA(Phe) + 10 tRNA(Pro) + 16 tRNA(Ser) + 20 tRNA(Thr) + 2 tRNA(Trp) + 30 tRNA(Val) + 22 tRNA(Asp) + 17 tRNA (Glu) + PAS_chr1-4_0144_peptide  (cytoplasm)

15346. r_PAS_chr1-4_0149_peptide_translation
   1390 H2O + 695 ATP + 695 GTP + 16 L-Tyrosyl-tRNA(Tyr) + 20 L-Alanyl-tRNA(Ala) + 10 L-Arginyl-tRNA(Arg) + 9 L-Asparaginyl-tRNA(Asn) + 8 L-Cysteinyl-tRNA(Cys) + 13 L-Glutaminyl-tRNA(Gln) + 23 Glycyl-tRNA(Gly) + 5 L-Histidyl-tRNA(His) + 36 L-Isoleucyl-tRNA(Ile) + 25 L-Leucyl-tRNA(Leu) + 24 L-Lysine-tRNA (Lys) + 7 L-Methionyl-tRNA (Met) + 19 L-Phenylalanyl-tRNA(Phe) + 13 L-Prolyl-tRNA(Pro) + 41 L-Seryl-tRNA(Ser) + 17 L-Threonyl-tRNA(Thr) + L-Tryptophanyl-tRNA(Trp) + 25 L-Valyl-tRNA(Val) + 14 L-Aspartyl-tRNA(Asp) + 21 L-Glutamyl-tRNA(Glu) -> 1390 H+ + 1390 Phosphate + 695 ADP + 695 GDP + 16 tRNA(Tyr) + 20 tRNA(Ala) + 10 tRNA(Arg) + 9 tRNA(Asn) + 8 tRNA(Cys) + 13 tRNA(Gln) + 23 tRNA(Gly) + 5 tRNA(His) + 36 tRNA(Ile) + 25 tRNA(Leu) + 24 tRNA(Lys) + 7 tRNA(Met) + 19 tRNA(Phe) + 13 tRNA(Pro) + 41 tRNA(Ser) + 17 tRNA(Thr) + tRNA(Trp) + 25 tRNA(Val) + 14 tRNA(Asp) + 21 tRNA (Glu) + PAS_chr1-4_0149_peptide  (cytoplasm)

15347. r_PAS_chr1-4_0150_peptide_translation
   2722 H2O + 1361 ATP + 1361 GTP + 24 L-Tyrosyl-tRNA(Tyr) + 65 L-Alanyl-tRNA(Ala) + 24 L-Arginyl-tRNA(Arg) + 29 L-Asparaginyl-tRNA(Asn) + 2 L-Cysteinyl-tRNA(Cys) + 25 L-Glutaminyl-tRNA(Gln) + 62 Glycyl-tRNA(Gly) + 18 L-Histidyl-tRNA(His) + 37 L-Isoleucyl-tRNA(Ile) + 65 L-Leucyl-tRNA(Leu) + 38 L-Lysine-tRNA (Lys) + 9 L-Methionyl-tRNA (Met) + 31 L-Phenylalanyl-tRNA(Phe) + 39 L-Prolyl-tRNA(Pro) + 47 L-Seryl-tRNA(Ser) + 38 L-Threonyl-tRNA(Thr) + 9 L-Tryptophanyl-tRNA(Trp) + 43 L-Valyl-tRNA(Val) + 36 L-Aspartyl-tRNA(Asp) + 39 L-Glutamyl-tRNA(Glu) -> 2722 H+ + 2722 Phosphate + 1361 ADP + 1361 GDP + 24 tRNA(Tyr) + 65 tRNA(Ala) + 24 tRNA(Arg) + 29 tRNA(Asn) + 2 tRNA(Cys) + 25 tRNA(Gln) + 62 tRNA(Gly) + 18 tRNA(His) + 37 tRNA(Ile) + 65 tRNA(Leu) + 38 tRNA(Lys) + 9 tRNA(Met) + 31 tRNA(Phe) + 39 tRNA(Pro) + 47 tRNA(Ser) + 38 tRNA(Thr) + 9 tRNA(Trp) + 43 tRNA(Val) + 36 tRNA(Asp) + 39 tRNA (Glu) + PAS_chr1-4_0150_peptide  (cytoplasm)

15348. r_PAS_chr1-4_0153_peptide_translation
   5606 H2O + 2803 ATP + 2803 GTP + 51 L-Tyrosyl-tRNA(Tyr) + 92 L-Alanyl-tRNA(Ala) + 65 L-Arginyl-tRNA(Arg) + 61 L-Asparaginyl-tRNA(Asn) + 7 L-Cysteinyl-tRNA(Cys) + 54 L-Glutaminyl-tRNA(Gln) + 91 Glycyl-tRNA(Gly) + 25 L-Histidyl-tRNA(His) + 84 L-Isoleucyl-tRNA(Ile) + 153 L-Leucyl-tRNA(Leu) + 90 L-Lysine-tRNA (Lys) + 17 L-Methionyl-tRNA (Met) + 54 L-Phenylalanyl-tRNA(Phe) + 74 L-Prolyl-tRNA(Pro) + 99 L-Seryl-tRNA(Ser) + 86 L-Threonyl-tRNA(Thr) + 14 L-Tryptophanyl-tRNA(Trp) + 101 L-Valyl-tRNA(Val) + 102 L-Aspartyl-tRNA(Asp) + 81 L-Glutamyl-tRNA(Glu) -> 5606 H+ + 5606 Phosphate + 2803 ADP + 2803 GDP + 51 tRNA(Tyr) + 92 tRNA(Ala) + 65 tRNA(Arg) + 61 tRNA(Asn) + 7 tRNA(Cys) + 54 tRNA(Gln) + 91 tRNA(Gly) + 25 tRNA(His) + 84 tRNA(Ile) + 153 tRNA(Leu) + 90 tRNA(Lys) + 17 tRNA(Met) + 54 tRNA(Phe) + 74 tRNA(Pro) + 99 tRNA(Ser) + 86 tRNA(Thr) + 14 tRNA(Trp) + 101 tRNA(Val) + 102 tRNA(Asp) + 81 tRNA (Glu) + PAS_chr1-4_0153_peptide  (cytoplasm)

15349. r_PAS_chr1-4_0160_peptide_translation
   3378 H2O + 1689 ATP + 1689 GTP + 26 L-Tyrosyl-tRNA(Tyr) + 80 L-Alanyl-tRNA(Ala) + 34 L-Arginyl-tRNA(Arg) + 25 L-Asparaginyl-tRNA(Asn) + 14 L-Cysteinyl-tRNA(Cys) + 36 L-Glutaminyl-tRNA(Gln) + 51 Glycyl-tRNA(Gly) + 13 L-Histidyl-tRNA(His) + 44 L-Isoleucyl-tRNA(Ile) + 82 L-Leucyl-tRNA(Leu) + 54 L-Lysine-tRNA (Lys) + 15 L-Methionyl-tRNA (Met) + 27 L-Phenylalanyl-tRNA(Phe) + 40 L-Prolyl-tRNA(Pro) + 60 L-Seryl-tRNA(Ser) + 52 L-Threonyl-tRNA(Thr) + 3 L-Tryptophanyl-tRNA(Trp) + 75 L-Valyl-tRNA(Val) + 51 L-Aspartyl-tRNA(Asp) + 62 L-Glutamyl-tRNA(Glu) -> 3378 H+ + 3378 Phosphate + 1689 ADP + 1689 GDP + 26 tRNA(Tyr) + 80 tRNA(Ala) + 34 tRNA(Arg) + 25 tRNA(Asn) + 14 tRNA(Cys) + 36 tRNA(Gln) + 51 tRNA(Gly) + 13 tRNA(His) + 44 tRNA(Ile) + 82 tRNA(Leu) + 54 tRNA(Lys) + 15 tRNA(Met) + 27 tRNA(Phe) + 40 tRNA(Pro) + 60 tRNA(Ser) + 52 tRNA(Thr) + 3 tRNA(Trp) + 75 tRNA(Val) + 51 tRNA(Asp) + 62 tRNA (Glu) + PAS_chr1-4_0160_peptide  (cytoplasm)

15350. r_PAS_chr1-4_0181_peptide_translation
   1662 H2O + 831 ATP + 831 GTP + 16 L-Tyrosyl-tRNA(Tyr) + 18 L-Alanyl-tRNA(Ala) + 20 L-Arginyl-tRNA(Arg) + 23 L-Asparaginyl-tRNA(Asn) + 7 L-Cysteinyl-tRNA(Cys) + 17 L-Glutaminyl-tRNA(Gln) + 23 Glycyl-tRNA(Gly) + 18 L-Histidyl-tRNA(His) + 27 L-Isoleucyl-tRNA(Ile) + 34 L-Leucyl-tRNA(Leu) + 28 L-Lysine-tRNA (Lys) + 11 L-Methionyl-tRNA (Met) + 9 L-Phenylalanyl-tRNA(Phe) + 30 L-Prolyl-tRNA(Pro) + 37 L-Seryl-tRNA(Ser) + 15 L-Threonyl-tRNA(Thr) + 3 L-Tryptophanyl-tRNA(Trp) + 29 L-Valyl-tRNA(Val) + 26 L-Aspartyl-tRNA(Asp) + 24 L-Glutamyl-tRNA(Glu) -> 1662 H+ + 1662 Phosphate + 831 ADP + 831 GDP + 16 tRNA(Tyr) + 18 tRNA(Ala) + 20 tRNA(Arg) + 23 tRNA(Asn) + 7 tRNA(Cys) + 17 tRNA(Gln) + 23 tRNA(Gly) + 18 tRNA(His) + 27 tRNA(Ile) + 34 tRNA(Leu) + 28 tRNA(Lys) + 11 tRNA(Met) + 9 tRNA(Phe) + 30 tRNA(Pro) + 37 tRNA(Ser) + 15 tRNA(Thr) + 3 tRNA(Trp) + 29 tRNA(Val) + 26 tRNA(Asp) + 24 tRNA (Glu) + PAS_chr1-4_0181_peptide  (cytoplasm)

15351. r_PAS_chr1-4_0187_peptide_translation
   690 H2O + 345 ATP + 345 GTP + 7 L-Tyrosyl-tRNA(Tyr) + 7 L-Alanyl-tRNA(Ala) + 9 L-Arginyl-tRNA(Arg) + 10 L-Asparaginyl-tRNA(Asn) + 5 L-Glutaminyl-tRNA(Gln) + 11 Glycyl-tRNA(Gly) + 3 L-Histidyl-tRNA(His) + 8 L-Isoleucyl-tRNA(Ile) + 27 L-Leucyl-tRNA(Leu) + 13 L-Lysine-tRNA (Lys) + 6 L-Methionyl-tRNA (Met) + 4 L-Phenylalanyl-tRNA(Phe) + 6 L-Prolyl-tRNA(Pro) + 8 L-Seryl-tRNA(Ser) + 10 L-Threonyl-tRNA(Thr) + 2 L-Tryptophanyl-tRNA(Trp) + 19 L-Valyl-tRNA(Val) + 11 L-Aspartyl-tRNA(Asp) + 6 L-Glutamyl-tRNA(Glu) -> 690 H+ + 690 Phosphate + 345 ADP + 345 GDP + 7 tRNA(Tyr) + 7 tRNA(Ala) + 9 tRNA(Arg) + 10 tRNA(Asn) + 5 tRNA(Gln) + 11 tRNA(Gly) + 3 tRNA(His) + 8 tRNA(Ile) + 27 tRNA(Leu) + 13 tRNA(Lys) + 6 tRNA(Met) + 4 tRNA(Phe) + 6 tRNA(Pro) + 8 tRNA(Ser) + 10 tRNA(Thr) + 2 tRNA(Trp) + 19 tRNA(Val) + 11 tRNA(Asp) + 6 tRNA (Glu) + PAS_chr1-4_0187_peptide  (cytoplasm)

15352. r_PAS_chr1-4_0188_peptide_translation
   1586 H2O + 793 ATP + 793 GTP + 16 L-Tyrosyl-tRNA(Tyr) + 25 L-Alanyl-tRNA(Ala) + 12 L-Arginyl-tRNA(Arg) + 19 L-Asparaginyl-tRNA(Asn) + 2 L-Cysteinyl-tRNA(Cys) + 24 L-Glutaminyl-tRNA(Gln) + 21 Glycyl-tRNA(Gly) + 6 L-Histidyl-tRNA(His) + 26 L-Isoleucyl-tRNA(Ile) + 37 L-Leucyl-tRNA(Leu) + 30 L-Lysine-tRNA (Lys) + 6 L-Methionyl-tRNA (Met) + 21 L-Phenylalanyl-tRNA(Phe) + 19 L-Prolyl-tRNA(Pro) + 24 L-Seryl-tRNA(Ser) + 24 L-Threonyl-tRNA(Thr) + 5 L-Tryptophanyl-tRNA(Trp) + 32 L-Valyl-tRNA(Val) + 14 L-Aspartyl-tRNA(Asp) + 33 L-Glutamyl-tRNA(Glu) -> 1586 H+ + 1586 Phosphate + 793 ADP + 793 GDP + 16 tRNA(Tyr) + 25 tRNA(Ala) + 12 tRNA(Arg) + 19 tRNA(Asn) + 2 tRNA(Cys) + 24 tRNA(Gln) + 21 tRNA(Gly) + 6 tRNA(His) + 26 tRNA(Ile) + 37 tRNA(Leu) + 30 tRNA(Lys) + 6 tRNA(Met) + 21 tRNA(Phe) + 19 tRNA(Pro) + 24 tRNA(Ser) + 24 tRNA(Thr) + 5 tRNA(Trp) + 32 tRNA(Val) + 14 tRNA(Asp) + 33 tRNA (Glu) + PAS_chr1-4_0188_peptide  (cytoplasm)

15353. r_PAS_chr1-4_0194_peptide_translation
   2314 H2O + 1157 ATP + 1157 GTP + 27 L-Tyrosyl-tRNA(Tyr) + 48 L-Alanyl-tRNA(Ala) + 21 L-Arginyl-tRNA(Arg) + 16 L-Asparaginyl-tRNA(Asn) + 10 L-Cysteinyl-tRNA(Cys) + 16 L-Glutaminyl-tRNA(Gln) + 50 Glycyl-tRNA(Gly) + 8 L-Histidyl-tRNA(His) + 49 L-Isoleucyl-tRNA(Ile) + 60 L-Leucyl-tRNA(Leu) + 17 L-Lysine-tRNA (Lys) + 17 L-Methionyl-tRNA (Met) + 44 L-Phenylalanyl-tRNA(Phe) + 34 L-Prolyl-tRNA(Pro) + 46 L-Seryl-tRNA(Ser) + 27 L-Threonyl-tRNA(Thr) + 10 L-Tryptophanyl-tRNA(Trp) + 35 L-Valyl-tRNA(Val) + 18 L-Aspartyl-tRNA(Asp) + 25 L-Glutamyl-tRNA(Glu) -> 2314 H+ + 2314 Phosphate + 1157 ADP + 1157 GDP + 27 tRNA(Tyr) + 48 tRNA(Ala) + 21 tRNA(Arg) + 16 tRNA(Asn) + 10 tRNA(Cys) + 16 tRNA(Gln) + 50 tRNA(Gly) + 8 tRNA(His) + 49 tRNA(Ile) + 60 tRNA(Leu) + 17 tRNA(Lys) + 17 tRNA(Met) + 44 tRNA(Phe) + 34 tRNA(Pro) + 46 tRNA(Ser) + 27 tRNA(Thr) + 10 tRNA(Trp) + 35 tRNA(Val) + 18 tRNA(Asp) + 25 tRNA (Glu) + PAS_chr1-4_0194_peptide  (cytoplasm)

15354. r_PAS_chr1-4_0198_peptide_translation
   1258 H2O + 629 ATP + 629 GTP + 10 L-Tyrosyl-tRNA(Tyr) + 18 L-Alanyl-tRNA(Ala) + 16 L-Arginyl-tRNA(Arg) + 15 L-Asparaginyl-tRNA(Asn) + 3 L-Cysteinyl-tRNA(Cys) + 11 L-Glutaminyl-tRNA(Gln) + 16 Glycyl-tRNA(Gly) + 4 L-Histidyl-tRNA(His) + 17 L-Isoleucyl-tRNA(Ile) + 33 L-Leucyl-tRNA(Leu) + 17 L-Lysine-tRNA (Lys) + 7 L-Methionyl-tRNA (Met) + 12 L-Phenylalanyl-tRNA(Phe) + 12 L-Prolyl-tRNA(Pro) + 25 L-Seryl-tRNA(Ser) + 24 L-Threonyl-tRNA(Thr) + 2 L-Tryptophanyl-tRNA(Trp) + 32 L-Valyl-tRNA(Val) + 14 L-Aspartyl-tRNA(Asp) + 26 L-Glutamyl-tRNA(Glu) -> 1258 H+ + 1258 Phosphate + 629 ADP + 629 GDP + 10 tRNA(Tyr) + 18 tRNA(Ala) + 16 tRNA(Arg) + 15 tRNA(Asn) + 3 tRNA(Cys) + 11 tRNA(Gln) + 16 tRNA(Gly) + 4 tRNA(His) + 17 tRNA(Ile) + 33 tRNA(Leu) + 17 tRNA(Lys) + 7 tRNA(Met) + 12 tRNA(Phe) + 12 tRNA(Pro) + 25 tRNA(Ser) + 24 tRNA(Thr) + 2 tRNA(Trp) + 32 tRNA(Val) + 14 tRNA(Asp) + 26 tRNA (Glu) + PAS_chr1-4_0198_peptide  (cytoplasm)

15355. r_PAS_chr1-4_0207_peptide_translation
   658 H2O + 329 ATP + 329 GTP + 4 L-Tyrosyl-tRNA(Tyr) + 13 L-Alanyl-tRNA(Ala) + 9 L-Arginyl-tRNA(Arg) + 4 L-Asparaginyl-tRNA(Asn) + 2 L-Cysteinyl-tRNA(Cys) + 12 L-Glutaminyl-tRNA(Gln) + 8 Glycyl-tRNA(Gly) + L-Histidyl-tRNA(His) + 8 L-Isoleucyl-tRNA(Ile) + 13 L-Leucyl-tRNA(Leu) + 9 L-Lysine-tRNA (Lys) + 6 L-Methionyl-tRNA (Met) + 7 L-Phenylalanyl-tRNA(Phe) + 11 L-Prolyl-tRNA(Pro) + 12 L-Seryl-tRNA(Ser) + 9 L-Threonyl-tRNA(Thr) + L-Tryptophanyl-tRNA(Trp) + 10 L-Valyl-tRNA(Val) + 8 L-Aspartyl-tRNA(Asp) + 17 L-Glutamyl-tRNA(Glu) -> 658 H+ + 658 Phosphate + 329 ADP + 329 GDP + 4 tRNA(Tyr) + 13 tRNA(Ala) + 9 tRNA(Arg) + 4 tRNA(Asn) + 2 tRNA(Cys) + 12 tRNA(Gln) + 8 tRNA(Gly) + tRNA(His) + 8 tRNA(Ile) + 13 tRNA(Leu) + 9 tRNA(Lys) + 6 tRNA(Met) + 7 tRNA(Phe) + 11 tRNA(Pro) + 12 tRNA(Ser) + 9 tRNA(Thr) + tRNA(Trp) + 10 tRNA(Val) + 8 tRNA(Asp) + 17 tRNA (Glu) + PAS_chr1-4_0207_peptide  (cytoplasm)

15356. r_PAS_chr1-4_0212_peptide_translation
   2042 H2O + 1021 ATP + 1021 GTP + 14 L-Tyrosyl-tRNA(Tyr) + 32 L-Alanyl-tRNA(Ala) + 33 L-Arginyl-tRNA(Arg) + 31 L-Asparaginyl-tRNA(Asn) + 5 L-Cysteinyl-tRNA(Cys) + 19 L-Glutaminyl-tRNA(Gln) + 31 Glycyl-tRNA(Gly) + 11 L-Histidyl-tRNA(His) + 35 L-Isoleucyl-tRNA(Ile) + 30 L-Leucyl-tRNA(Leu) + 43 L-Lysine-tRNA (Lys) + 16 L-Methionyl-tRNA (Met) + 23 L-Phenylalanyl-tRNA(Phe) + 29 L-Prolyl-tRNA(Pro) + 28 L-Seryl-tRNA(Ser) + 25 L-Threonyl-tRNA(Thr) + 5 L-Tryptophanyl-tRNA(Trp) + 24 L-Valyl-tRNA(Val) + 29 L-Aspartyl-tRNA(Asp) + 47 L-Glutamyl-tRNA(Glu) -> 2042 H+ + 2042 Phosphate + 1021 ADP + 1021 GDP + 14 tRNA(Tyr) + 32 tRNA(Ala) + 33 tRNA(Arg) + 31 tRNA(Asn) + 5 tRNA(Cys) + 19 tRNA(Gln) + 31 tRNA(Gly) + 11 tRNA(His) + 35 tRNA(Ile) + 30 tRNA(Leu) + 43 tRNA(Lys) + 16 tRNA(Met) + 23 tRNA(Phe) + 29 tRNA(Pro) + 28 tRNA(Ser) + 25 tRNA(Thr) + 5 tRNA(Trp) + 24 tRNA(Val) + 29 tRNA(Asp) + 47 tRNA (Glu) + PAS_chr1-4_0212_peptide  (cytoplasm)

15357. r_PAS_chr1-4_0215_peptide_translation
   2366 H2O + 1183 ATP + 1183 GTP + 23 L-Tyrosyl-tRNA(Tyr) + 25 L-Alanyl-tRNA(Ala) + 31 L-Arginyl-tRNA(Arg) + 39 L-Asparaginyl-tRNA(Asn) + 5 L-Cysteinyl-tRNA(Cys) + 18 L-Glutaminyl-tRNA(Gln) + 25 Glycyl-tRNA(Gly) + 9 L-Histidyl-tRNA(His) + 44 L-Isoleucyl-tRNA(Ile) + 71 L-Leucyl-tRNA(Leu) + 52 L-Lysine-tRNA (Lys) + 12 L-Methionyl-tRNA (Met) + 22 L-Phenylalanyl-tRNA(Phe) + 21 L-Prolyl-tRNA(Pro) + 47 L-Seryl-tRNA(Ser) + 33 L-Threonyl-tRNA(Thr) + 5 L-Tryptophanyl-tRNA(Trp) + 36 L-Valyl-tRNA(Val) + 40 L-Aspartyl-tRNA(Asp) + 33 L-Glutamyl-tRNA(Glu) -> 2366 H+ + 2366 Phosphate + 1183 ADP + 1183 GDP + 23 tRNA(Tyr) + 25 tRNA(Ala) + 31 tRNA(Arg) + 39 tRNA(Asn) + 5 tRNA(Cys) + 18 tRNA(Gln) + 25 tRNA(Gly) + 9 tRNA(His) + 44 tRNA(Ile) + 71 tRNA(Leu) + 52 tRNA(Lys) + 12 tRNA(Met) + 22 tRNA(Phe) + 21 tRNA(Pro) + 47 tRNA(Ser) + 33 tRNA(Thr) + 5 tRNA(Trp) + 36 tRNA(Val) + 40 tRNA(Asp) + 33 tRNA (Glu) + PAS_chr1-4_0215_peptide  (cytoplasm)

15358. r_PAS_chr1-4_0218_peptide_translation
   1446 H2O + 723 ATP + 723 GTP + 9 L-Tyrosyl-tRNA(Tyr) + 37 L-Alanyl-tRNA(Ala) + 16 L-Arginyl-tRNA(Arg) + 14 L-Asparaginyl-tRNA(Asn) + 4 L-Cysteinyl-tRNA(Cys) + 11 L-Glutaminyl-tRNA(Gln) + 27 Glycyl-tRNA(Gly) + 7 L-Histidyl-tRNA(His) + 21 L-Isoleucyl-tRNA(Ile) + 34 L-Leucyl-tRNA(Leu) + 26 L-Lysine-tRNA (Lys) + 10 L-Methionyl-tRNA (Met) + 7 L-Phenylalanyl-tRNA(Phe) + 14 L-Prolyl-tRNA(Pro) + 25 L-Seryl-tRNA(Ser) + 20 L-Threonyl-tRNA(Thr) + 2 L-Tryptophanyl-tRNA(Trp) + 30 L-Valyl-tRNA(Val) + 26 L-Aspartyl-tRNA(Asp) + 21 L-Glutamyl-tRNA(Glu) -> 1446 H+ + 1446 Phosphate + 723 ADP + 723 GDP + 9 tRNA(Tyr) + 37 tRNA(Ala) + 16 tRNA(Arg) + 14 tRNA(Asn) + 4 tRNA(Cys) + 11 tRNA(Gln) + 27 tRNA(Gly) + 7 tRNA(His) + 21 tRNA(Ile) + 34 tRNA(Leu) + 26 tRNA(Lys) + 10 tRNA(Met) + 7 tRNA(Phe) + 14 tRNA(Pro) + 25 tRNA(Ser) + 20 tRNA(Thr) + 2 tRNA(Trp) + 30 tRNA(Val) + 26 tRNA(Asp) + 21 tRNA (Glu) + PAS_chr1-4_0218_peptide  (cytoplasm)

15359. r_PAS_chr1-4_0222_peptide_translation
   1102 H2O + 551 ATP + 551 GTP + 7 L-Tyrosyl-tRNA(Tyr) + 18 L-Alanyl-tRNA(Ala) + 15 L-Arginyl-tRNA(Arg) + 9 L-Asparaginyl-tRNA(Asn) + 3 L-Cysteinyl-tRNA(Cys) + 17 L-Glutaminyl-tRNA(Gln) + 16 Glycyl-tRNA(Gly) + 6 L-Histidyl-tRNA(His) + 16 L-Isoleucyl-tRNA(Ile) + 30 L-Leucyl-tRNA(Leu) + 22 L-Lysine-tRNA (Lys) + 9 L-Methionyl-tRNA (Met) + 10 L-Phenylalanyl-tRNA(Phe) + 13 L-Prolyl-tRNA(Pro) + 13 L-Seryl-tRNA(Ser) + 10 L-Threonyl-tRNA(Thr) + 4 L-Tryptophanyl-tRNA(Trp) + 20 L-Valyl-tRNA(Val) + 18 L-Aspartyl-tRNA(Asp) + 19 L-Glutamyl-tRNA(Glu) -> 1102 H+ + 1102 Phosphate + 551 ADP + 551 GDP + 7 tRNA(Tyr) + 18 tRNA(Ala) + 15 tRNA(Arg) + 9 tRNA(Asn) + 3 tRNA(Cys) + 17 tRNA(Gln) + 16 tRNA(Gly) + 6 tRNA(His) + 16 tRNA(Ile) + 30 tRNA(Leu) + 22 tRNA(Lys) + 9 tRNA(Met) + 10 tRNA(Phe) + 13 tRNA(Pro) + 13 tRNA(Ser) + 10 tRNA(Thr) + 4 tRNA(Trp) + 20 tRNA(Val) + 18 tRNA(Asp) + 19 tRNA (Glu) + PAS_chr1-4_0222_peptide  (cytoplasm)

15360. r_PAS_chr1-4_0233_peptide_translation
   4406 H2O + 2203 ATP + 2203 GTP + 35 L-Tyrosyl-tRNA(Tyr) + 59 L-Alanyl-tRNA(Ala) + 50 L-Arginyl-tRNA(Arg) + 50 L-Asparaginyl-tRNA(Asn) + 19 L-Cysteinyl-tRNA(Cys) + 49 L-Glutaminyl-tRNA(Gln) + 55 Glycyl-tRNA(Gly) + 22 L-Histidyl-tRNA(His) + 84 L-Isoleucyl-tRNA(Ile) + 125 L-Leucyl-tRNA(Leu) + 58 L-Lysine-tRNA (Lys) + 29 L-Methionyl-tRNA (Met) + 50 L-Phenylalanyl-tRNA(Phe) + 33 L-Prolyl-tRNA(Pro) + 95 L-Seryl-tRNA(Ser) + 72 L-Threonyl-tRNA(Thr) + 13 L-Tryptophanyl-tRNA(Trp) + 81 L-Valyl-tRNA(Val) + 66 L-Aspartyl-tRNA(Asp) + 56 L-Glutamyl-tRNA(Glu) -> 4406 H+ + 4406 Phosphate + 2203 ADP + 2203 GDP + 35 tRNA(Tyr) + 59 tRNA(Ala) + 50 tRNA(Arg) + 50 tRNA(Asn) + 19 tRNA(Cys) + 49 tRNA(Gln) + 55 tRNA(Gly) + 22 tRNA(His) + 84 tRNA(Ile) + 125 tRNA(Leu) + 58 tRNA(Lys) + 29 tRNA(Met) + 50 tRNA(Phe) + 33 tRNA(Pro) + 95 tRNA(Ser) + 72 tRNA(Thr) + 13 tRNA(Trp) + 81 tRNA(Val) + 66 tRNA(Asp) + 56 tRNA (Glu) + PAS_chr1-4_0233_peptide  (cytoplasm)

15361. r_PAS_chr1-4_0234_peptide_translation
   1194 H2O + 597 ATP + 597 GTP + 6 L-Tyrosyl-tRNA(Tyr) + 19 L-Alanyl-tRNA(Ala) + 12 L-Arginyl-tRNA(Arg) + 9 L-Asparaginyl-tRNA(Asn) + 7 L-Cysteinyl-tRNA(Cys) + 11 L-Glutaminyl-tRNA(Gln) + 22 Glycyl-tRNA(Gly) + 3 L-Histidyl-tRNA(His) + 19 L-Isoleucyl-tRNA(Ile) + 38 L-Leucyl-tRNA(Leu) + 23 L-Lysine-tRNA (Lys) + 6 L-Methionyl-tRNA (Met) + 8 L-Phenylalanyl-tRNA(Phe) + 15 L-Prolyl-tRNA(Pro) + 19 L-Seryl-tRNA(Ser) + 14 L-Threonyl-tRNA(Thr) + L-Tryptophanyl-tRNA(Trp) + 24 L-Valyl-tRNA(Val) + 19 L-Aspartyl-tRNA(Asp) + 23 L-Glutamyl-tRNA(Glu) -> 1194 H+ + 1194 Phosphate + 597 ADP + 597 GDP + 6 tRNA(Tyr) + 19 tRNA(Ala) + 12 tRNA(Arg) + 9 tRNA(Asn) + 7 tRNA(Cys) + 11 tRNA(Gln) + 22 tRNA(Gly) + 3 tRNA(His) + 19 tRNA(Ile) + 38 tRNA(Leu) + 23 tRNA(Lys) + 6 tRNA(Met) + 8 tRNA(Phe) + 15 tRNA(Pro) + 19 tRNA(Ser) + 14 tRNA(Thr) + tRNA(Trp) + 24 tRNA(Val) + 19 tRNA(Asp) + 23 tRNA (Glu) + PAS_chr1-4_0234_peptide  (cytoplasm)

15362. r_PAS_chr1-4_0243_peptide_translation
   2226 H2O + 1113 ATP + 1113 GTP + 17 L-Tyrosyl-tRNA(Tyr) + 55 L-Alanyl-tRNA(Ala) + 34 L-Arginyl-tRNA(Arg) + 21 L-Asparaginyl-tRNA(Asn) + 3 L-Cysteinyl-tRNA(Cys) + 15 L-Glutaminyl-tRNA(Gln) + 38 Glycyl-tRNA(Gly) + 16 L-Histidyl-tRNA(His) + 33 L-Isoleucyl-tRNA(Ile) + 50 L-Leucyl-tRNA(Leu) + 31 L-Lysine-tRNA (Lys) + 11 L-Methionyl-tRNA (Met) + 28 L-Phenylalanyl-tRNA(Phe) + 27 L-Prolyl-tRNA(Pro) + 37 L-Seryl-tRNA(Ser) + 26 L-Threonyl-tRNA(Thr) + L-Tryptophanyl-tRNA(Trp) + 49 L-Valyl-tRNA(Val) + 32 L-Aspartyl-tRNA(Asp) + 32 L-Glutamyl-tRNA(Glu) -> 2226 H+ + 2226 Phosphate + 1113 ADP + 1113 GDP + 17 tRNA(Tyr) + 55 tRNA(Ala) + 34 tRNA(Arg) + 21 tRNA(Asn) + 3 tRNA(Cys) + 15 tRNA(Gln) + 38 tRNA(Gly) + 16 tRNA(His) + 33 tRNA(Ile) + 50 tRNA(Leu) + 31 tRNA(Lys) + 11 tRNA(Met) + 28 tRNA(Phe) + 27 tRNA(Pro) + 37 tRNA(Ser) + 26 tRNA(Thr) + tRNA(Trp) + 49 tRNA(Val) + 32 tRNA(Asp) + 32 tRNA (Glu) + PAS_chr1-4_0243_peptide  (cytoplasm)

15363. r_PAS_chr1-4_0247_peptide_translation
   1470 H2O + 735 ATP + 735 GTP + 4 L-Tyrosyl-tRNA(Tyr) + 24 L-Alanyl-tRNA(Ala) + 27 L-Arginyl-tRNA(Arg) + 19 L-Asparaginyl-tRNA(Asn) + 7 L-Cysteinyl-tRNA(Cys) + 5 L-Glutaminyl-tRNA(Gln) + 27 Glycyl-tRNA(Gly) + 7 L-Histidyl-tRNA(His) + 21 L-Isoleucyl-tRNA(Ile) + 35 L-Leucyl-tRNA(Leu) + 27 L-Lysine-tRNA (Lys) + 9 L-Methionyl-tRNA (Met) + 12 L-Phenylalanyl-tRNA(Phe) + 21 L-Prolyl-tRNA(Pro) + 19 L-Seryl-tRNA(Ser) + 21 L-Threonyl-tRNA(Thr) + 4 L-Tryptophanyl-tRNA(Trp) + 31 L-Valyl-tRNA(Val) + 19 L-Aspartyl-tRNA(Asp) + 28 L-Glutamyl-tRNA(Glu) -> 1470 H+ + 1470 Phosphate + 735 ADP + 735 GDP + 4 tRNA(Tyr) + 24 tRNA(Ala) + 27 tRNA(Arg) + 19 tRNA(Asn) + 7 tRNA(Cys) + 5 tRNA(Gln) + 27 tRNA(Gly) + 7 tRNA(His) + 21 tRNA(Ile) + 35 tRNA(Leu) + 27 tRNA(Lys) + 9 tRNA(Met) + 12 tRNA(Phe) + 21 tRNA(Pro) + 19 tRNA(Ser) + 21 tRNA(Thr) + 4 tRNA(Trp) + 31 tRNA(Val) + 19 tRNA(Asp) + 28 tRNA (Glu) + PAS_chr1-4_0247_peptide  (cytoplasm)

15364. r_PAS_chr1-4_0249_peptide_translation
   8866 H2O + 4433 ATP + 4433 GTP + 72 L-Tyrosyl-tRNA(Tyr) + 159 L-Alanyl-tRNA(Ala) + 125 L-Arginyl-tRNA(Arg) + 96 L-Asparaginyl-tRNA(Asn) + 16 L-Cysteinyl-tRNA(Cys) + 72 L-Glutaminyl-tRNA(Gln) + 136 Glycyl-tRNA(Gly) + 48 L-Histidyl-tRNA(His) + 165 L-Isoleucyl-tRNA(Ile) + 202 L-Leucyl-tRNA(Leu) + 131 L-Lysine-tRNA (Lys) + 43 L-Methionyl-tRNA (Met) + 87 L-Phenylalanyl-tRNA(Phe) + 110 L-Prolyl-tRNA(Pro) + 167 L-Seryl-tRNA(Ser) + 112 L-Threonyl-tRNA(Thr) + 24 L-Tryptophanyl-tRNA(Trp) + 164 L-Valyl-tRNA(Val) + 125 L-Aspartyl-tRNA(Asp) + 162 L-Glutamyl-tRNA(Glu) -> 8866 H+ + 8866 Phosphate + 4433 ADP + 4433 GDP + 72 tRNA(Tyr) + 159 tRNA(Ala) + 125 tRNA(Arg) + 96 tRNA(Asn) + 16 tRNA(Cys) + 72 tRNA(Gln) + 136 tRNA(Gly) + 48 tRNA(His) + 165 tRNA(Ile) + 202 tRNA(Leu) + 131 tRNA(Lys) + 43 tRNA(Met) + 87 tRNA(Phe) + 110 tRNA(Pro) + 167 tRNA(Ser) + 112 tRNA(Thr) + 24 tRNA(Trp) + 164 tRNA(Val) + 125 tRNA(Asp) + 162 tRNA (Glu) + PAS_chr1-4_0249_peptide  (cytoplasm)

15365. r_PAS_chr1-4_0253_peptide_translation
   2194 H2O + 1097 ATP + 1097 GTP + 20 L-Tyrosyl-tRNA(Tyr) + 42 L-Alanyl-tRNA(Ala) + 36 L-Arginyl-tRNA(Arg) + 20 L-Asparaginyl-tRNA(Asn) + L-Cysteinyl-tRNA(Cys) + 19 L-Glutaminyl-tRNA(Gln) + 37 Glycyl-tRNA(Gly) + 15 L-Histidyl-tRNA(His) + 33 L-Isoleucyl-tRNA(Ile) + 54 L-Leucyl-tRNA(Leu) + 32 L-Lysine-tRNA (Lys) + 7 L-Methionyl-tRNA (Met) + 20 L-Phenylalanyl-tRNA(Phe) + 31 L-Prolyl-tRNA(Pro) + 30 L-Seryl-tRNA(Ser) + 28 L-Threonyl-tRNA(Thr) + 4 L-Tryptophanyl-tRNA(Trp) + 46 L-Valyl-tRNA(Val) + 39 L-Aspartyl-tRNA(Asp) + 34 L-Glutamyl-tRNA(Glu) -> 2194 H+ + 2194 Phosphate + 1097 ADP + 1097 GDP + 20 tRNA(Tyr) + 42 tRNA(Ala) + 36 tRNA(Arg) + 20 tRNA(Asn) + tRNA(Cys) + 19 tRNA(Gln) + 37 tRNA(Gly) + 15 tRNA(His) + 33 tRNA(Ile) + 54 tRNA(Leu) + 32 tRNA(Lys) + 7 tRNA(Met) + 20 tRNA(Phe) + 31 tRNA(Pro) + 30 tRNA(Ser) + 28 tRNA(Thr) + 4 tRNA(Trp) + 46 tRNA(Val) + 39 tRNA(Asp) + 34 tRNA (Glu) + PAS_chr1-4_0253_peptide  (cytoplasm)

15366. r_PAS_chr1-4_0254_peptide_translation
   1522 H2O + 761 ATP + 761 GTP + 6 L-Tyrosyl-tRNA(Tyr) + 26 L-Alanyl-tRNA(Ala) + 10 L-Arginyl-tRNA(Arg) + 11 L-Asparaginyl-tRNA(Asn) + L-Cysteinyl-tRNA(Cys) + 21 L-Glutaminyl-tRNA(Gln) + 21 Glycyl-tRNA(Gly) + 4 L-Histidyl-tRNA(His) + 21 L-Isoleucyl-tRNA(Ile) + 43 L-Leucyl-tRNA(Leu) + 40 L-Lysine-tRNA (Lys) + 5 L-Methionyl-tRNA (Met) + 11 L-Phenylalanyl-tRNA(Phe) + 25 L-Prolyl-tRNA(Pro) + 36 L-Seryl-tRNA(Ser) + 17 L-Threonyl-tRNA(Thr) + L-Tryptophanyl-tRNA(Trp) + 20 L-Valyl-tRNA(Val) + 21 L-Aspartyl-tRNA(Asp) + 40 L-Glutamyl-tRNA(Glu) -> 1522 H+ + 1522 Phosphate + 761 ADP + 761 GDP + 6 tRNA(Tyr) + 26 tRNA(Ala) + 10 tRNA(Arg) + 11 tRNA(Asn) + tRNA(Cys) + 21 tRNA(Gln) + 21 tRNA(Gly) + 4 tRNA(His) + 21 tRNA(Ile) + 43 tRNA(Leu) + 40 tRNA(Lys) + 5 tRNA(Met) + 11 tRNA(Phe) + 25 tRNA(Pro) + 36 tRNA(Ser) + 17 tRNA(Thr) + tRNA(Trp) + 20 tRNA(Val) + 21 tRNA(Asp) + 40 tRNA (Glu) + PAS_chr1-4_0254_peptide  (cytoplasm)

15367. r_PAS_chr1-4_0264_peptide_translation
   2266 H2O + 1133 ATP + 1133 GTP + 18 L-Tyrosyl-tRNA(Tyr) + 41 L-Alanyl-tRNA(Ala) + 19 L-Arginyl-tRNA(Arg) + 22 L-Asparaginyl-tRNA(Asn) + 5 L-Cysteinyl-tRNA(Cys) + 14 L-Glutaminyl-tRNA(Gln) + 53 Glycyl-tRNA(Gly) + 9 L-Histidyl-tRNA(His) + 39 L-Isoleucyl-tRNA(Ile) + 49 L-Leucyl-tRNA(Leu) + 39 L-Lysine-tRNA (Lys) + 6 L-Methionyl-tRNA (Met) + 35 L-Phenylalanyl-tRNA(Phe) + 28 L-Prolyl-tRNA(Pro) + 45 L-Seryl-tRNA(Ser) + 36 L-Threonyl-tRNA(Thr) + 4 L-Tryptophanyl-tRNA(Trp) + 37 L-Valyl-tRNA(Val) + 36 L-Aspartyl-tRNA(Asp) + 31 L-Glutamyl-tRNA(Glu) -> 2266 H+ + 2266 Phosphate + 1133 ADP + 1133 GDP + 18 tRNA(Tyr) + 41 tRNA(Ala) + 19 tRNA(Arg) + 22 tRNA(Asn) + 5 tRNA(Cys) + 14 tRNA(Gln) + 53 tRNA(Gly) + 9 tRNA(His) + 39 tRNA(Ile) + 49 tRNA(Leu) + 39 tRNA(Lys) + 6 tRNA(Met) + 35 tRNA(Phe) + 28 tRNA(Pro) + 45 tRNA(Ser) + 36 tRNA(Thr) + 4 tRNA(Trp) + 37 tRNA(Val) + 36 tRNA(Asp) + 31 tRNA (Glu) + PAS_chr1-4_0264_peptide  (cytoplasm)

15368. r_PAS_chr1-4_0274_peptide_translation
   606 H2O + 303 ATP + 303 GTP + 7 L-Tyrosyl-tRNA(Tyr) + 10 L-Alanyl-tRNA(Ala) + 17 L-Arginyl-tRNA(Arg) + 9 L-Asparaginyl-tRNA(Asn) + L-Cysteinyl-tRNA(Cys) + 5 L-Glutaminyl-tRNA(Gln) + 11 Glycyl-tRNA(Gly) + 2 L-Histidyl-tRNA(His) + 11 L-Isoleucyl-tRNA(Ile) + 6 L-Leucyl-tRNA(Leu) + 9 L-Lysine-tRNA (Lys) + 6 L-Methionyl-tRNA (Met) + 5 L-Phenylalanyl-tRNA(Phe) + 8 L-Prolyl-tRNA(Pro) + 9 L-Seryl-tRNA(Ser) + 8 L-Threonyl-tRNA(Thr) + 3 L-Tryptophanyl-tRNA(Trp) + 5 L-Valyl-tRNA(Val) + 9 L-Aspartyl-tRNA(Asp) + 10 L-Glutamyl-tRNA(Glu) -> 606 H+ + 606 Phosphate + 303 ADP + 303 GDP + 7 tRNA(Tyr) + 10 tRNA(Ala) + 17 tRNA(Arg) + 9 tRNA(Asn) + tRNA(Cys) + 5 tRNA(Gln) + 11 tRNA(Gly) + 2 tRNA(His) + 11 tRNA(Ile) + 6 tRNA(Leu) + 9 tRNA(Lys) + 6 tRNA(Met) + 5 tRNA(Phe) + 8 tRNA(Pro) + 9 tRNA(Ser) + 8 tRNA(Thr) + 3 tRNA(Trp) + 5 tRNA(Val) + 9 tRNA(Asp) + 10 tRNA (Glu) + PAS_chr1-4_0274_peptide  (cytoplasm)

15369. r_PAS_chr1-4_0287_peptide_translation
   2894 H2O + 1447 ATP + 1447 GTP + 27 L-Tyrosyl-tRNA(Tyr) + 40 L-Alanyl-tRNA(Ala) + 44 L-Arginyl-tRNA(Arg) + 43 L-Asparaginyl-tRNA(Asn) + 17 L-Cysteinyl-tRNA(Cys) + 41 L-Glutaminyl-tRNA(Gln) + 34 Glycyl-tRNA(Gly) + 11 L-Histidyl-tRNA(His) + 43 L-Isoleucyl-tRNA(Ile) + 50 L-Leucyl-tRNA(Leu) + 78 L-Lysine-tRNA (Lys) + 13 L-Methionyl-tRNA (Met) + 18 L-Phenylalanyl-tRNA(Phe) + 22 L-Prolyl-tRNA(Pro) + 56 L-Seryl-tRNA(Ser) + 30 L-Threonyl-tRNA(Thr) + 10 L-Tryptophanyl-tRNA(Trp) + 35 L-Valyl-tRNA(Val) + 41 L-Aspartyl-tRNA(Asp) + 70 L-Glutamyl-tRNA(Glu) -> 2894 H+ + 2894 Phosphate + 1447 ADP + 1447 GDP + 27 tRNA(Tyr) + 40 tRNA(Ala) + 44 tRNA(Arg) + 43 tRNA(Asn) + 17 tRNA(Cys) + 41 tRNA(Gln) + 34 tRNA(Gly) + 11 tRNA(His) + 43 tRNA(Ile) + 50 tRNA(Leu) + 78 tRNA(Lys) + 13 tRNA(Met) + 18 tRNA(Phe) + 22 tRNA(Pro) + 56 tRNA(Ser) + 30 tRNA(Thr) + 10 tRNA(Trp) + 35 tRNA(Val) + 41 tRNA(Asp) + 70 tRNA (Glu) + PAS_chr1-4_0287_peptide  (cytoplasm)

15370. r_PAS_chr1-4_0292_peptide_translation
   1670 H2O + 835 ATP + 835 GTP + 4 L-Tyrosyl-tRNA(Tyr) + 47 L-Alanyl-tRNA(Ala) + 11 L-Arginyl-tRNA(Arg) + 21 L-Asparaginyl-tRNA(Asn) + 9 L-Glutaminyl-tRNA(Gln) + 40 Glycyl-tRNA(Gly) + 6 L-Histidyl-tRNA(His) + 20 L-Isoleucyl-tRNA(Ile) + 43 L-Leucyl-tRNA(Leu) + 40 L-Lysine-tRNA (Lys) + 6 L-Methionyl-tRNA (Met) + 21 L-Phenylalanyl-tRNA(Phe) + 16 L-Prolyl-tRNA(Pro) + 24 L-Seryl-tRNA(Ser) + 16 L-Threonyl-tRNA(Thr) + L-Tryptophanyl-tRNA(Trp) + 42 L-Valyl-tRNA(Val) + 25 L-Aspartyl-tRNA(Asp) + 25 L-Glutamyl-tRNA(Glu) -> 1670 H+ + 1670 Phosphate + 835 ADP + 835 GDP + 4 tRNA(Tyr) + 47 tRNA(Ala) + 11 tRNA(Arg) + 21 tRNA(Asn) + 9 tRNA(Gln) + 40 tRNA(Gly) + 6 tRNA(His) + 20 tRNA(Ile) + 43 tRNA(Leu) + 40 tRNA(Lys) + 6 tRNA(Met) + 21 tRNA(Phe) + 16 tRNA(Pro) + 24 tRNA(Ser) + 16 tRNA(Thr) + tRNA(Trp) + 42 tRNA(Val) + 25 tRNA(Asp) + 25 tRNA (Glu) + PAS_chr1-4_0292_peptide  (cytoplasm)